Pathway: Carbon metabolism - Pseudanabaenococcus habilitatus
KEGG pathway synp01200
Organism: Pseudanabaenococcus habilitatus (Prokaryotes > Bacteria > Cyanobacteriota > Pseudanabaenococcus)
The steps and any description are KEGG's general ones. This genome's genes are matched to them by orthology.
Class: Pathway map

Carbon metabolism is the most basic aspect of life. This map presents an overall view of central carbon metabolism, where the number of carbons is shown for each compound denoted by a circle, excluding a cofactor (CoA, CoM, THF, or THMPT) that is replaced by an asterisk. The map contains carbon utilization pathways of glycolysis (map00010), pentose phosphate pathway (map00030), and citrate cycle (map00020), and six known carbon fixation pathways (map00710 and map00720) as well as some pathways of methane metabolism (map00680). The six carbon fixation pathways are: (1) reductive pentose phosphate cycle (Calvin cycle) in plants and cyanobacteria that perform oxygenic photosynthesis, (2) reductive citrate cycle in photosynthetic green sulfur bacteria and some chemolithoautotrophs, (3) 3-hydroxypropionate bi-cycle in photosynthetic green nonsulfur bacteria, two variants of 4-hydroxybutyrate pathways in Crenarchaeota called (4) hydroxypropionate-hydroxybutyrate cycle and (5) dicarboxylate-hydroxybutyrate cycle, and (6) reductive acetyl-CoA pathway in methanogenic bacteria.

## Reductive pentose phosphate cycle (Calvin cycle) (module M00165, complete in this genome)
1. CO2 + D-Ribulose 1,5-bisphosphate => 3-Phospho-D-glycerate. D-Ribulose 1,5-bisphosphate + CO2 + H2O <=> 2 3-Phospho-D-glycerate (R00024, EC 4.1.1.39). Catalysed by ribulose-bisphosphate carboxylase large chain: Syn7502_01669; ribulose-bisphosphate carboxylase small chain: Syn7502_01667.
2. 3-Phospho-D-glycerate <=> 3-Phospho-D-glyceroyl phosphate. ATP + 3-Phospho-D-glycerate <=> ADP + 3-Phospho-D-glyceroyl phosphate (R01512, EC 2.7.2.3). Catalysed by phosphoglycerate kinase: Syn7502_00312.
3. 3-Phospho-D-glyceroyl phosphate <=> D-Glyceraldehyde 3-phosphate. D-Glyceraldehyde 3-phosphate + Orthophosphate + NAD+ <=> 3-Phospho-D-glyceroyl phosphate + NADH + H+ (R01061, EC 1.2.1.59). Catalysed by glyceraldehyde-3-phosphate dehydrogenase (NAD(P)+) (phosphorylating): Syn7502_02294. Alternatively: D-Glyceraldehyde 3-phosphate + Orthophosphate + NADP+ <=> 3-Phospho-D-glyceroyl phosphate + NADPH + H+ (R01063, EC 1.2.1.59). Catalysed by glyceraldehyde-3-phosphate dehydrogenase (NAD(P)+) (phosphorylating): Syn7502_02294.
4. D-Glyceraldehyde 3-phosphate <=> Glycerone phosphate (R01015, EC 5.3.1.1). Catalysed by triosephosphate isomerase (TIM): Syn7502_03035.
5. D-Glyceraldehyde 3-phosphate + Glycerone phosphate <=> D-Fructose 1,6-bisphosphate. D-Fructose 1,6-bisphosphate <=> Glycerone phosphate + D-Glyceraldehyde 3-phosphate (R01068, EC 4.1.2.13). Catalysed by fructose-bisphosphate aldolase, class II: Syn7502_00729.
6. D-Fructose 1,6-bisphosphate => D-Fructose 6-phosphate. D-Fructose 1,6-bisphosphate + H2O <=> D-Fructose 6-phosphate + Orthophosphate (R00762, EC 3.1.3.11). Catalysed by fructose-1,6-bisphosphatase I: Syn7502_02267; fructose-1,6-bisphosphatase II / sedoheptulose-1,7-bisphosphatase: Syn7502_02653.
7. D-Fructose 6-phosphate + D-Glyceraldehyde 3-phosphate <=> D-Erythrose 4-phosphate + D-Xylulose 5-phosphate (R01067, EC 2.2.1.1). Catalysed by transketolase: Syn7502_01195.
8. D-Erythrose 4-phosphate + Glycerone phosphate => Sedoheptulose 1,7-bisphosphate. Sedoheptulose 1,7-bisphosphate <=> Glycerone phosphate + D-Erythrose 4-phosphate (R01829, EC 4.1.2.13). Catalysed by fructose-bisphosphate aldolase, class II: Syn7502_00729.
9. From the product of step 7: D-Erythrose 4-phosphate + D-Fructose 6-phosphate <=> Sedoheptulose 7-phosphate + D-Glyceraldehyde 3-phosphate. Sedoheptulose 7-phosphate + D-Glyceraldehyde 3-phosphate <=> D-Erythrose 4-phosphate + D-Fructose 6-phosphate (R08575, EC 2.2.1.2). Catalysed by transaldolase: Syn7502_00940.
10. From the product of step 8: Sedoheptulose 1,7-bisphosphate => Sedoheptulose 7-phosphate. Sedoheptulose 1,7-bisphosphate + H2O <=> Sedoheptulose 7-phosphate + Orthophosphate (R01845, EC 3.1.3.11, 3.1.3.37). Catalysed by fructose-1,6-bisphosphatase II / sedoheptulose-1,7-bisphosphatase: Syn7502_02653.
11. Sedoheptulose 7-phosphate + D-Glyceraldehyde 3-phosphate <=> D-Ribose 5-phosphate + D-Xylulose 5-phosphate (R01641, EC 2.2.1.1). Catalysed by transketolase: Syn7502_01195.
12. D-Ribose 5-phosphate <=> D-Ribulose 5-phosphate (R01056, EC 5.3.1.6). Catalysed by ribose 5-phosphate isomerase A: Syn7502_00615.
13. From the product of step 11: D-Xylulose 5-phosphate <=> D-Ribulose 5-phosphate. D-Ribulose 5-phosphate <=> D-Xylulose 5-phosphate (R01529, EC 5.1.3.1). Catalysed by ribulose-phosphate 3-epimerase: Syn7502_00657.
14. D-Ribulose 5-phosphate => D-Ribulose 1,5-bisphosphate. ATP + D-Ribulose 5-phosphate <=> ADP + D-Ribulose 1,5-bisphosphate (R01523, EC 2.7.1.19). Catalysed by phosphoribulokinase: Syn7502_01594.

## Glycolysis (Embden-Meyerhof pathway), glucose => pyruvate (module M00001, complete in this genome)
1. alpha-D-Glucose => alpha-D-Glucose 6-phosphate. ATP + alpha-D-Glucose <=> ADP + alpha-D-Glucose 6-phosphate (R01786, EC 2.7.1.2). Catalysed by glucokinase: Syn7502_02651. Alternatively: Polyphosphate + alpha-D-Glucose <=> Polyphosphate + alpha-D-Glucose 6-phosphate (R02189, EC 2.7.1.63). Catalysed by polyphosphate glucokinase: Syn7502_00449.
2. alpha-D-Glucose 6-phosphate <=> D-Fructose 6-phosphate (R13199, EC 5.3.1.9). Catalysed by glucose-6-phosphate isomerase: Syn7502_02696.
3. D-Fructose 6-phosphate => D-Fructose 1,6-bisphosphate. ATP + D-Fructose 6-phosphate <=> ADP + D-Fructose 1,6-bisphosphate (R00756, EC 2.7.1.11). Catalysed by ATP-dependent phosphofructokinase / diphosphate-dependent phosphofructokinase: Syn7502_02690.
4. D-Fructose 1,6-bisphosphate <=> Glycerone phosphate + D-Glyceraldehyde 3-phosphate. Reaction R01068 (Syn7502_00729), as in step 5 of module M00165.
5. Glycerone phosphate <=> D-Glyceraldehyde 3-phosphate. Reaction R01015 (Syn7502_03035), as in step 4 of module M00165.
6. D-Glyceraldehyde 3-phosphate <=> 3-Phospho-D-glyceroyl phosphate. Reaction R01061 (Syn7502_02294), as in step 3 of module M00165. Alternatively: Reaction R01063 (Syn7502_02294), as in step 3 of module M00165.
7. 3-Phospho-D-glyceroyl phosphate <=> 3-Phospho-D-glycerate. Reaction R01512 (Syn7502_00312), as in step 2 of module M00165.
8. 3-Phospho-D-glycerate <=> 2-Phospho-D-glycerate. 2-Phospho-D-glycerate <=> 3-Phospho-D-glycerate (R01518, EC 5.4.2.12). Catalysed by 2,3-bisphosphoglycerate-independent phosphoglycerate mutase: Syn7502_00279.
9. 2-Phospho-D-glycerate <=> Phosphoenolpyruvate. 2-Phospho-D-glycerate <=> Phosphoenolpyruvate + H2O (R00658, EC 4.2.1.11). Catalysed by enolase 1/2/3: Syn7502_01186.
10. Phosphoenolpyruvate => Pyruvate. ATP + Pyruvate <=> ADP + Phosphoenolpyruvate (R00200, EC 2.7.1.40). Catalysed by pyruvate kinase: Syn7502_01957.

## Pentose phosphate pathway (Pentose phosphate cycle) (module M00004, complete in this genome)
1. beta-D-Glucose 6-phosphate => D-Glucono-1,5-lactone 6-phosphate. beta-D-Glucose 6-phosphate + NADP+ <=> D-Glucono-1,5-lactone 6-phosphate + NADPH + H+ (R02736, EC 1.1.1.363, 1.1.1.49). Catalysed by glucose-6-phosphate 1-dehydrogenase: Syn7502_00994. Alternatively: beta-D-Glucose 6-phosphate + NAD+ <=> D-Glucono-1,5-lactone 6-phosphate + NADH + H+ (R10907, EC 1.1.1.363). Catalysed by glucose-6-phosphate 1-dehydrogenase: Syn7502_00994.
2. D-Glucono-1,5-lactone 6-phosphate => 6-Phospho-D-gluconate. D-Glucono-1,5-lactone 6-phosphate + H2O <=> 6-Phospho-D-gluconate (R02035, EC 3.1.1.31). Catalysed by 6-phosphogluconolactonase: Syn7502_00456.
3. 6-Phospho-D-gluconate => D-Ribulose 5-phosphate. 6-Phospho-D-gluconate + NADP+ <=> D-Ribulose 5-phosphate + CO2 + NADPH + H+ (R01528, EC 1.1.1.44). Catalysed by 6-phosphogluconate dehydrogenase: Syn7502_02026. Alternatively: 6-Phospho-D-gluconate + NAD+ <=> D-Ribulose 5-phosphate + CO2 + NADH + H+ (R10221, EC 1.1.1.343). Catalysed by 6-phosphogluconate dehydrogenase: Syn7502_02026.
4. D-Ribulose 5-phosphate <=> D-Xylulose 5-phosphate. Reaction R01529 (Syn7502_00657), as in step 13 of module M00165.
5. From the product of step 3: D-Ribulose 5-phosphate <=> D-Ribose 5-phosphate. Reaction R01056 (Syn7502_00615), as in step 12 of module M00165.
6. D-Ribose 5-phosphate + D-Xylulose 5-phosphate <=> Sedoheptulose 7-phosphate + D-Glyceraldehyde 3-phosphate. Reaction R01641 (Syn7502_01195), as in step 11 of module M00165.
7. Sedoheptulose 7-phosphate + D-Glyceraldehyde 3-phosphate <=> D-Erythrose 4-phosphate + D-Fructose 6-phosphate. Reaction R08575 (Syn7502_00940), as in step 9 of module M00165.
8. D-Erythrose 4-phosphate + D-Xylulose 5-phosphate <=> D-Fructose 6-phosphate + D-Glyceraldehyde 3-phosphate. Reaction R01067 (Syn7502_01195), as in step 7 of module M00165.
9. D-Fructose 6-phosphate <=> alpha-D-Glucose 6-phosphate. Reaction R13199 (Syn7502_02696), as in step 2 of module M00001.
10. alpha-D-Glucose 6-phosphate <=> beta-D-Glucose 6-phosphate (R02739, EC 5.3.1.9). Catalysed by glucose-6-phosphate isomerase: Syn7502_02696.

## Glycine cleavage system (module M00621, complete in this genome)
1. Glycine + Lipoylprotein <=> [Protein]-S8-aminomethyldihydrolipoyllysine + CO2 (R03425, EC 1.4.4.2). Catalysed by glycine cleavage system P protein (glycine dehydrogenase): Syn7502_03305.
2. [Protein]-S8-aminomethyldihydrolipoyllysine + Tetrahydrofolate <=> Dihydrolipoylprotein + 5,10-Methylenetetrahydrofolate + Ammonia (R04125, EC 2.1.2.10). Catalysed by glycine cleavage system T protein (aminomethyltransferase): Syn7502_03468.
3. Dihydrolipoylprotein => Lipoylprotein. Dihydrolipoylprotein + NAD+ <=> Lipoylprotein + NADH + H+ (R03815, EC 1.8.1.4). Catalysed by dihydrolipoyl dehydrogenase: Syn7502_01065.
4. From the substrate of step 2: Glycine + Tetrahydrofolate => Ammonia + 5,10-Methylenetetrahydrofolate. Glycine + Tetrahydrofolate + NAD+ <=> 5,10-Methylenetetrahydrofolate + Ammonia + CO2 + NADH + H+ (R01221, EC 1.4.1.27). Catalysed by glycine cleavage system P protein (glycine dehydrogenase): Syn7502_03305; dihydrolipoyl dehydrogenase: Syn7502_01065; glycine cleavage system T protein (aminomethyltransferase): Syn7502_03468; glycine cleavage system H protein: Syn7502_03440.

## Citrate cycle, first carbon oxidation, oxaloacetate => 2-oxoglutarate (module M00010, complete in this genome)
1. Oxaloacetate + Acetyl-CoA <=> Citrate. Citrate + CoA <=> Acetyl-CoA + H2O + Oxaloacetate (R00351, EC 2.3.3.5). Catalysed by 2-methylcitrate synthase: Syn7502_03040.
2. Citrate => Isocitrate. Citrate <=> cis-Aconitate + H2O (R01325, EC 4.2.1.3). Catalysed by aconitate hydratase 2 / 2-methylisocitrate dehydratase: Syn7502_02014. Then: Isocitrate <=> cis-Aconitate + H2O (R01900, EC 4.2.1.3). Catalysed by aconitate hydratase 2 / 2-methylisocitrate dehydratase: Syn7502_02014. Alternatively: Citrate <=> Isocitrate (R01324, EC 4.2.1.3). Catalysed by aconitate hydratase 2 / 2-methylisocitrate dehydratase: Syn7502_02014.
3. Isocitrate <=> 2-Oxoglutarate. Isocitrate + NAD+ <=> 2-Oxoglutarate + CO2 + NADH + H+ (R00709, EC 1.1.1.41). Catalysed by isocitrate dehydrogenase (NAD+): Syn7502_00041.

## Cysteine biosynthesis, serine => cysteine (module M00021, complete in this genome)
1. L-Serine => O-Acetyl-L-serine. L-Serine + Acetyl-CoA <=> O-Acetyl-L-serine + CoA (R00586, EC 2.3.1.30). Catalysed by serine O-acetyltransferase: Syn7502_00900, Syn7502_01258.
2. O-Acetyl-L-serine + Hydrogen sulfide => L-Cysteine. O-Acetyl-L-serine + Hydrogen sulfide <=> L-Cysteine + Acetate (R00897, EC 2.5.1.47). Catalysed by cysteine synthase: Syn7502_01871, Syn7502_01902.

## CAM (Crassulacean acid metabolism), dark (module M00168, complete in this genome)
1. Phosphoenolpyruvate + CO2 => Oxaloacetate. Orthophosphate + Oxaloacetate <=> H2O + Phosphoenolpyruvate + CO2 (R00345, EC 4.1.1.31). Catalysed by phosphoenolpyruvate carboxylase: Syn7502_00670.
2. Oxaloacetate <=> (S)-Malate. (S)-Malate + NAD+ <=> Oxaloacetate + NADH + H+ (R00342, EC 1.1.1.37). Catalysed by malate dehydrogenase: Syn7502_00257.

## Citrate cycle (TCA cycle, Krebs cycle) (module M00009, partly present)
1. Acetyl-CoA + Oxaloacetate <=> Citrate. Reaction R00351 (Syn7502_03040), as in step 1 of module M00010.
2. Citrate => Isocitrate. Reaction R01325 (Syn7502_02014), as in step 2 of module M00010. Then: Reaction R01900 (Syn7502_02014), as in step 2 of module M00010. Alternatively: Reaction R01324 (Syn7502_02014), as in step 2 of module M00010.
3. Isocitrate <=> 2-Oxoglutarate. Reaction R00709 (Syn7502_00041), as in step 3 of module M00010.
4. 2-Oxoglutarate + Enzyme N6-(lipoyl)lysine => [Dihydrolipoyllysine-residue succinyltransferase] S-succinyldihydrolipoyllysine. Reaction R00621 then R03316 or R01700. No gene is listed for this step.
5. [Dihydrolipoyllysine-residue succinyltransferase] S-succinyldihydrolipoyllysine => Succinyl-CoA + Enzyme N6-(dihydrolipoyl)lysine. Reaction R02570. No gene is listed for this step.
6. Enzyme N6-(dihydrolipoyl)lysine => Enzyme N6-(lipoyl)lysine. Enzyme N6-(dihydrolipoyl)lysine + NAD+ <=> Enzyme N6-(lipoyl)lysine + NADH + H+ (R07618, EC 1.8.1.4). Catalysed by dihydrolipoyl dehydrogenase: Syn7502_01065.
7. Succinyl-CoA <=> Succinate. Reaction R00405 or R00432 or R00727 or R10343. No gene is listed for this step.
8. Succinate <=> Fumarate. Quinone + Succinate <=> Hydroquinone + Fumarate (R02164, EC 1.3.5.1). Catalysed by succinate dehydrogenase flavoprotein subunit: Syn7502_02107; succinate dehydrogenase iron-sulfur subunit: Syn7502_02951; succinate dehydrogenase cytochrome b subunit: Syn7502_00059.
9. Fumarate <=> (S)-Malate. (S)-Malate <=> Fumarate + H2O (R01082, EC 4.2.1.2). Catalysed by fumarate hydratase, class II: Syn7502_01426.
10. (S)-Malate <=> Oxaloacetate. Reaction R00342 (Syn7502_00257), as in step 2 of module M00168.

## Further reactions
- Acetyl-CoA => Malonyl-CoA. ATP + Acetyl-CoA + HCO3- <=> ADP + Orthophosphate + Malonyl-CoA (R00742, EC 6.4.1.2). Catalysed by acetyl-CoA carboxylase, biotin carboxylase subunit: Syn7502_01264; acetyl-CoA carboxylase carboxyl transferase subunit alpha: Syn7502_02211; acetyl-CoA carboxylase carboxyl transferase subunit beta: Syn7502_00108; acetyl-CoA carboxylase biotin carboxyl carrier protein: Syn7502_01033.
- Pyruvate => Phosphoenolpyruvate. ATP + Pyruvate + H2O <=> AMP + Phosphoenolpyruvate + Orthophosphate (R00199, EC 2.7.9.2). Catalysed by pyruvate, water dikinase: Syn7502_00090.
- D-Ribulose 1,5-bisphosphate => 2-Phosphoglycolate + 3-Phospho-D-glycerate. D-Ribulose 1,5-bisphosphate + Oxygen <=> 3-Phospho-D-glycerate + 2-Phosphoglycolate (R03140, EC 4.1.1.39). Catalysed by ribulose-bisphosphate carboxylase large chain: Syn7502_01669; ribulose-bisphosphate carboxylase small chain: Syn7502_01667.
- Glycine => L-Serine. 5,10-Methylenetetrahydrofolate + Glycine + H2O <=> Tetrahydrofolate + L-Serine (R00945, EC 2.1.2.1). Catalysed by glycine hydroxymethyltransferase: Syn7502_01138.
- D-Glycerate => 3-Phospho-D-glycerate. ATP + D-Glycerate <=> ADP + 3-Phospho-D-glycerate (R01514, EC 2.7.1.31). Catalysed by D-glycerate 3-kinase: Syn7502_03511.
- (S)-Malate <=> Pyruvate. (S)-Malate + NAD+ <=> Pyruvate + CO2 + NADH + H+ (R00214, EC 1.1.1.38). Catalysed by malate dehydrogenase (oxaloacetate-decarboxylating): Syn7502_03516.
- Acetate <=> Acetyl phosphate. ATP + Acetate <=> ADP + Acetyl phosphate (R00315, EC 2.7.2.1). Catalysed by acetate kinase: Syn7502_03354.
- Acetate => Acetyl-CoA. ATP + Acetate + CoA <=> AMP + Diphosphate + Acetyl-CoA (R00235, EC 6.2.1.1). Catalysed by acetyl-CoA synthetase: Syn7502_02915.
- 10-Formyltetrahydrofolate => 5,10-Methenyltetrahydrofolate. 5,10-Methenyltetrahydrofolate + H2O <=> 10-Formyltetrahydrofolate + H+ (R01655, EC 3.5.4.9). Catalysed by methylenetetrahydrofolate dehydrogenase (NADP+) / methenyltetrahydrofolate cyclohydrolase: Syn7502_02660.
- 5,10-Methenyltetrahydrofolate => 5,10-Methylenetetrahydrofolate. 5,10-Methylenetetrahydrofolate + NADP+ <=> 5,10-Methenyltetrahydrofolate + NADPH (R01220, EC 1.5.1.5). Catalysed by methylenetetrahydrofolate dehydrogenase (NADP+) / methenyltetrahydrofolate cyclohydrolase: Syn7502_02660.
- 5,10-Methylenetetrahydrofolate => 5-Methyltetrahydrofolate. 5-Methyltetrahydrofolate + NAD+ <=> 5,10-Methylenetetrahydrofolate + NADH + H+ (R07168, EC 1.5.1.54). Catalysed by methylenetetrahydrofolate reductase (NADH): Syn7502_02919.
- 2-Dehydro-3-deoxy-6-phospho-D-gluconate <=> D-Glyceraldehyde 3-phosphate + Pyruvate (R05605, EC 4.1.2.14). Catalysed by 2-dehydro-3-deoxyphosphogluconate aldolase / (4S)-4-hydroxy-2-oxoglutarate aldolase: Syn7502_00477.
- 3-Phospho-D-glycerate => 3-Phosphonooxypyruvate. 3-Phospho-D-glycerate + NAD+ <=> 3-Phosphonooxypyruvate + NADH + H+ (R01513, EC 1.1.1.95). Catalysed by D-3-phosphoglycerate dehydrogenase / 2-oxoglutarate reductase: Syn7502_03285.
- D-Ribose 5-phosphate <=> 5-Phospho-alpha-D-ribose 1-diphosphate. ATP + D-Ribose 5-phosphate <=> AMP + 5-Phospho-alpha-D-ribose 1-diphosphate (R01049, EC 2.7.6.1). Catalysed by ribose-phosphate pyrophosphokinase: Syn7502_00700.
- (Z)-But-2-ene-1,2,3-tricarboxylate <=> (2S,3R)-3-Hydroxybutane-1,2,3-tricarboxylate. (2S,3R)-3-Hydroxybutane-1,2,3-tricarboxylate <=> (Z)-But-2-ene-1,2,3-tricarboxylate + H2O (R04425, EC 4.2.1.99). Catalysed by aconitate hydratase 2 / 2-methylisocitrate dehydratase: Syn7502_02014.
- Pyruvate => Acetyl-CoA. Pyruvate + CoA + NAD+ <=> Acetyl-CoA + CO2 + NADH + H+ (R00209, EC 1.2.1.104). Catalysed by pyruvate dehydrogenase E1 component subunit alpha: Syn7502_02584; pyruvate dehydrogenase E1 component subunit beta: Syn7502_00271; dihydrolipoyl dehydrogenase: Syn7502_01065; pyruvate dehydrogenase E2 component (dihydrolipoyllysine-residue acetyltransferase): Syn7502_00631.
- D-Glyceraldehyde 3-phosphate => 3-Phospho-D-glycerate. D-Glyceraldehyde 3-phosphate + NADP+ + H2O <=> 3-Phospho-D-glycerate + NADPH + H+ (R01058, EC 1.2.1.9). Catalysed by glyceraldehyde-3-phosphate dehydrogenase (NADP+): Syn7502_01322.
- 2-Oxoglutarate => Succinyl-CoA. 2-Oxoglutarate + CoA + NAD+ <=> Succinyl-CoA + CO2 + NADH + H+ (R08549, EC 1.2.1.105). Catalysed by dihydrolipoyl dehydrogenase: Syn7502_01065.
- alpha-D-Glucose 6-phosphate <=> beta-D-Fructose 6-phosphate (R02740, EC 5.3.1.9). Catalysed by glucose-6-phosphate isomerase: Syn7502_02696.
- L-Serine => Ammonia + Pyruvate. L-Serine <=> Pyruvate + Ammonia (R00220, EC 4.3.1.19). Catalysed by threonine dehydratase: Syn7502_00953.
- Formaldehyde => Formate. S-Formylglutathione + H2O <=> Formate + Glutathione (R00527, EC 3.1.2.12). Catalysed by S-formylglutathione hydrolase: Syn7502_00159.
- Formaldehyde => Formate. S-(Hydroxymethyl)glutathione + NAD+ <=> S-Formylglutathione + NADH + H+ (R06983, EC 1.1.1.284). Catalysed by S-(hydroxymethyl)glutathione dehydrogenase / alcohol dehydrogenase: Syn7502_03386.
- Links beta-D-Glucose and D-Glucono-1,5-lactone. beta-D-Glucose + NAD+ <=> D-Glucono-1,5-lactone + NADH + H+ (R01520, EC 1.1.1.47). Catalysed by glucose 1-dehydrogenase: Syn7502_03218.
- Links beta-D-Glucose and D-Glucono-1,5-lactone. beta-D-Glucose + NADP+ <=> D-Glucono-1,5-lactone + NADPH + H+ (R01521, EC 1.1.1.47). Catalysed by glucose 1-dehydrogenase: Syn7502_03218.

## Modules complete in this genome
- Cysteine biosynthesis, serine => cysteine (M00021)
- Citrate cycle, first carbon oxidation, oxaloacetate => 2-oxoglutarate (M00010)
- Glycolysis, core module involving three-carbon compounds (M00002)
- Pentose phosphate pathway (Pentose phosphate cycle) (M00004)
- PRPP biosynthesis, ribose-5P => PRPP (M00005)
- Pentose phosphate pathway, oxidative phase, glucose-6P => ribulose-5P (M00006)
- Glycolysis (Embden-Meyerhof pathway), glucose => pyruvate (M00001)
- Pentose phosphate pathway, non-oxidative phase, fructose-6P => ribose-5P (M00007)
- Glycine cleavage system (M00621)
- CAM (Crassulacean acid metabolism), dark (M00168)
- Pyruvate oxidation, pyruvate => acetyl-CoA (M00307)
- Reductive pentose phosphate cycle (Calvin cycle) (M00165)
